One subsystem of Gut microbiome atlas model msp_0468, a genome-scale metabolic model of Firmicutes bacterium CAG:41 / [Clostridium] sp. 2789STDY5834935 & sp. 2789STDY5608853 (metagenomic species pangenome msp_0468): 4 reactions.
The model file names no subsystems; reactions are grouped by the subsystem or pathway that their identifiers have in BiGG, VMH, KEGG or MetaCyc, so a group may be only a fragment of its pathway.

- H2O + Taurocholate <=> Taurine + Cholate in the cytosol. Taurocholate amidohydrolase (EC 3.5.1.24), no gene assigned.
- H2O + Taurochenodeoxycholate <=> Taurine + Chenodiol in the cytosol. chenodeoxycholoyltaurine amidohydrolase (EC 3.5.1.24, 3.5.1.74), no gene assigned.
- H2O + Glycochenodeoxycholate <=> Glycine + Chenodiol in the cytosol. Glycochenodeoxycholate amidohydrolase (EC 3.5.1.24), no gene assigned.
- H2O + Glycocholate <=> Glycine + Cholate in the cytosol. Glycocholate amidohydrolase (EC 3.5.1.24), no gene assigned.

Subsystem: Primary bile acid biosynthesis